Glycine, serine and threonine metabolism in Piscirickettsia salmonis LF-89 = ATCC VR-1361
Subsystem of KBase model GCF_000300295.3, a genome-scale metabolic model of Piscirickettsia salmonis LF-89 = ATCC VR-1361. It holds 21 reactions and 23 genes.
The model file names no subsystems; reactions are grouped by the subsystem or pathway that their identifiers have in BiGG, VMH, KEGG or MetaCyc, so a group may be only a fragment of its pathway.

1. ATP:L-aspartate 4-phosphotransferase (rxn00337_c0), EC 2.7.2.4
   ATP + L-Aspartate <=> ADP + 4-Phospho-L-aspartate  (cytosol)
   Genes: PSLF89_RS12300 and PSLF89_RS05540

2. L-Aspartate-4-semialdehyde:NADP+ oxidoreductase (phosphorylating) (rxn01643_c0), EC 1.2.1.11
   NADPH + H+ + 4-Phospho-L-aspartate => NADP + Phosphate + L-Aspartate4-semialdehyde  (cytosol)
   Genes: PSLF89_RS07355

3. L-Homoserine:NAD+ oxidoreductase (rxn01301_c0), EC 1.1.1.3
   NAD + L-Homoserine <=> NADH + H+ + L-Aspartate4-semialdehyde  (cytosol)
   Genes: PSLF89_RS05540

4. L-Homoserine:NADP+ oxidoreductase (rxn01302_c0), EC 1.1.1.3
   NADP + L-Homoserine <=> NADPH + H+ + L-Aspartate4-semialdehyde  (cytosol)
   Genes: PSLF89_RS05540

5. ATP:L-homoserine O-phosphotransferase (rxn01300_c0), EC 2.7.1.39
   ATP + L-Homoserine <=> ADP + H+ + O-Phospho-L-homoserine  (cytosol)
   Genes: PSLF89_RS05545

6. O-phospho-L-homoserine phosphate-lyase (adding water;L-threonine-forming) (rxn01069_c0), EC 4.2.3.1, 4.2.99.2
   H2O + O-Phospho-L-homoserine => Phosphate + L-Threonine  (cytosol)
   Genes: PSLF89_RS05550

7. L-threonine ammonia-lyase (2-oxobutanoate-forming) (rxn00737_c0), EC 4.3.1.19
   L-Threonine => NH3 + 2-Oxobutyrate  (cytosol)
   Genes: PSLF89_RS07730

8. L-Threonine:NAD+ oxidoreductase (rxn01068_c0), EC 1.1.1.103
   NAD + L-Threonine <=> NADH + H+ + L-2-Amino-acetoacetate  (cytosol)
   Genes: PSLF89_RS13350

9. Acetyl-CoA:glycine C-acetyltransferase (rxn00274_c0), EC 2.3.1.29
   Acetyl-CoA + Glycine <=> CoA + L-2-Amino-acetoacetate  (cytosol)
   Genes: PSLF89_RS13355

10. L-threonine acetaldehyde-lyase (glycine-forming) (rxn00541_c0), EC 4.1.2.5
   L-Threonine <=> Glycine + Acetaldehyde  (cytosol)
   Genes: PSLF89_RS15525

11. 5,10-Methylenetetrahydrofolate:glycine hydroxymethyltransferase (rxn00692_c0), EC 2.1.2.1
   H2O + Glycine + 5-10-Methylenetetrahydrofolate <=> L-Serine + Tetrahydrofolate  (cytosol)
   Genes: PSLF89_RS10945

12. L-serine ammonia-lyase (rxn00165_c0), EC 4.2.1.13, 4.3.1.17, 4.3.1.19
   L-Serine => NH3 + Pyruvate  (cytosol)
   Genes: PSLF89_RS03150

13. L-serine hydro-lyase [adding 1-C-(indol-3-yl)glycerol 3-phosphate; L-tryptophan and glyceraldehyde-3-phosphate-forming] (rxn01964_c0), EC 4.2.1.20
   L-Serine + Indoleglycerol phosphate => H2O + L-Tryptophan + Glyceraldehyde3-phosphate  (cytosol)
   Genes: PSLF89_RS15185 and PSLF89_RS15190

14. L-serine hydro-lyase (adding hydrogen sulfide, L-cysteine-forming) (rxn05909_c0), EC 4.2.1.22
   L-Serine + H+ + H2S => H2O + L-Cysteine  (cytosol)

15. S-aminomethyldihydrolipoylprotein:(6S)-tetrahydrofolate aminomethyltransferase (ammonia-forming) (rxn06600_c0), EC 2.1.2.10
   Tetrahydrofolate + S-Aminomethyldihydrolipoylprotein => NH3 + 5-10-Methylenetetrahydrofolate + Dihydrolipolprotein  (cytosol)
   Genes: PSLF89_RS11650 and PSLF89_RS11645

16. dihydrolipoylprotein:NAD+ oxidoreductase (rxn06493_c0), EC 1.8.1.4
   NAD + Dihydrolipolprotein <=> NADH + H+ + Lipoylprotein  (cytosol)
   Genes: PSLF89_RS07380 or PSLF89_RS11645 or (PSLF89_RS11640 and PSLF89_RS11645 and PSLF89_RS11635)

17. glycine:lipoylprotein oxidoreductase (decarboxylating and acceptor-aminomethylating) (rxn06377_c0), EC 1.4.4.2
   Glycine + H+ + Lipoylprotein => CO2 + S-Aminomethyldihydrolipoylprotein  (cytosol)
   Genes: PSLF89_RS11635 or PSLF89_RS11640

18. glycine:oxygen oxidoreductase (deaminating) (rxn00269_c0), EC 1.4.3.19, 1.4.3.2, 1.4.3.3
   H2O + O2 + Glycine => NH3 + H2O2 + Glyoxalate  (cytosol)
   Genes: PSLF89_RS09550

19. Succinyl-CoA:glycine C-succinyl-transferase(decarboxylating) (rxn00599_c0), EC 2.3.1.37
   Glycine + H+ + Succinyl-CoA => CoA + CO2 + 5-Aminolevulinate  (cytosol)
   Genes: PSLF89_RS03300

20. 3-Phospho-D-glycerate:NAD+ 2-oxidoreductase (rxn01101_c0), EC 1.1.1.95
   NAD + 3-Phosphoglycerate <=> NADH + H+ + 3-Phosphonooxypyruvate  (cytosol)
   Genes: PSLF89_RS09315 and PSLF89_RS14855

21. 3-Phosphoserine:2-oxoglutarate aminotransferase (rxn02914_c0), EC 2.6.1.52
   2-Oxoglutarate + phosphoserine <=> L-Glutamate + 3-Phosphonooxypyruvate  (cytosol)
   Genes: PSLF89_RS11020